Metabolic pathways - Microcaldota archaeon
KEGG pathway marv01100
Organism: Microcaldota archaeon (Prokaryotes > Archaea > Microcaldota > unclassified Microcaldota)
Projected from a reference pathway through KEGG orthologs, so not all of it need apply to this organism.
Only part of this genome's gene assignments is listed here.
Class: Pathway map

## Citrate cycle, first carbon oxidation, oxaloacetate => 2-oxoglutarate (module M00010, complete in this genome)
(1) Oxaloacetate + Acetyl-CoA <=> Citrate. Citrate + CoA <=> Acetyl-CoA + H2O + Oxaloacetate (R00351, EC 2.3.3.5). Catalysed by 2-methylcitrate synthase: ARM1_0733.
(2) Citrate <=> Isocitrate. Citrate <=> cis-Aconitate + H2O (R01325, EC 4.2.1.3). Catalysed by aconitate hydratase A / 2-methylisocitrate dehydratase: ARM1_0009. Then: Isocitrate <=> cis-Aconitate + H2O (R01900, EC 4.2.1.3). Catalysed by aconitate hydratase A / 2-methylisocitrate dehydratase: ARM1_0009. Alternatively: Citrate <=> Isocitrate (R01324, EC 4.2.1.3). Catalysed by aconitate hydratase A / 2-methylisocitrate dehydratase: ARM1_0009.
(3) Isocitrate <=> 2-Oxoglutarate. Isocitrate + NADP+ <=> Oxalosuccinate + NADPH + H+ (R01899, EC 1.1.1.42). Catalysed by isocitrate dehydrogenase: ARM1_0732. Then: Oxalosuccinate <=> 2-Oxoglutarate + CO2 (R00268, EC 1.1.1.42). Catalysed by isocitrate dehydrogenase: ARM1_0732. Alternatively: Isocitrate + NADP+ <=> 2-Oxoglutarate + CO2 + NADPH + H+ (R00267, EC 1.1.1.42). Catalysed by isocitrate dehydrogenase: ARM1_0732.

## C5 isoprenoid biosynthesis, mevalonate pathway (module M00095, complete in this genome)
(1) Acetyl-CoA <=> Acetoacetyl-CoA. 2 Acetyl-CoA <=> CoA + Acetoacetyl-CoA (R00238, EC 2.3.1.9). Catalysed by acetyl-CoA C-acetyltransferase: ARM1_0711.
(2) Acetoacetyl-CoA + Acetyl-CoA <=> (S)-3-Hydroxy-3-methylglutaryl-CoA. (S)-3-Hydroxy-3-methylglutaryl-CoA + CoA <=> Acetyl-CoA + H2O + Acetoacetyl-CoA (R01978, EC 2.3.3.10). Catalysed by hydroxymethylglutaryl-CoA synthase: ARM1_0712.
(3) (S)-3-Hydroxy-3-methylglutaryl-CoA <=> (R)-Mevalonate. (R)-Mevalonate + CoA + 2 NADP+ <=> (S)-3-Hydroxy-3-methylglutaryl-CoA + 2 NADPH + 2 H+ (R02082, EC 1.1.1.34). Catalysed by hydroxymethylglutaryl-CoA reductase (NADPH): ARM1_0368.
(4) (R)-Mevalonate <=> (R)-5-Phosphomevalonate. ATP + (R)-Mevalonate <=> ADP + (R)-5-Phosphomevalonate (R02245, EC 2.7.1.36). Catalysed by mevalonate kinase: ARM1_0243.
(5) (R)-5-Phosphomevalonate <=> (R)-5-Diphosphomevalonate. ATP + (R)-5-Phosphomevalonate <=> ADP + (R)-5-Diphosphomevalonate (R03245, EC 2.7.4.2). Catalysed by phosphomevalonate kinase: ARM1_0241.
(6) (R)-5-Diphosphomevalonate <=> Isopentenyl diphosphate. ATP + (R)-5-Diphosphomevalonate <=> ADP + Orthophosphate + Isopentenyl diphosphate + CO2 (R01121, EC 4.1.1.33). Catalysed by diphosphomevalonate decarboxylase: ARM1_0242.
(7) Isopentenyl diphosphate <=> Dimethylallyl diphosphate (R01123, EC 5.3.3.2). Catalysed by isopentenyl-diphosphate Delta-isomerase: ARM1_0577.

## Proline degradation, proline => glutamate (module M00970, complete in this genome)
(1) L-Proline <=> (S)-1-Pyrroline-5-carboxylate. L-Proline + Quinone <=> (S)-1-Pyrroline-5-carboxylate + Hydroquinone (R01253, EC 1.5.5.2). Catalysed by proline dehydrogenase: ARM1_0239.
(2) (S)-1-Pyrroline-5-carboxylate <=> L-Glutamate 5-semialdehyde. L-Glutamate 5-semialdehyde <=> (S)-1-Pyrroline-5-carboxylate + H2O (R03314). Non-enzymatic.
(3) L-Glutamate 5-semialdehyde <=> L-Glutamate. L-Glutamate 5-semialdehyde + NADP+ + H2O <=> L-Glutamate + NADPH + H+ (R13148, EC 1.2.1.88). Catalysed by 1-pyrroline-5-carboxylate dehydrogenase: ARM1_0314.

## Citrate cycle (TCA cycle, Krebs cycle) (module M00009, partly present)
(1) Acetyl-CoA + Oxaloacetate <=> Citrate. Reaction R00351 (ARM1_0733), as in step 1 of module M00010.
(2) Citrate <=> Isocitrate. Reaction R01325 (ARM1_0009), as in step 2 of module M00010. Then: Reaction R01900 (ARM1_0009), as in step 2 of module M00010. Alternatively: Reaction R01324 (ARM1_0009), as in step 2 of module M00010.
(3) Isocitrate <=> 2-Oxoglutarate. Reaction R01899 (ARM1_0732), as in step 3 of module M00010. Then: Reaction R00268 (ARM1_0732), as in step 3 of module M00010. Alternatively: Reaction R00267 (ARM1_0732), as in step 3 of module M00010.
(4) 2-Oxoglutarate + Enzyme N6-(lipoyl)lysine => [Dihydrolipoyllysine-residue succinyltransferase] S-succinyldihydrolipoyllysine. Reaction R00621 then R03316 or R01700.
(5) [Dihydrolipoyllysine-residue succinyltransferase] S-succinyldihydrolipoyllysine => Succinyl-CoA + Enzyme N6-(dihydrolipoyl)lysine. Reaction R02570.
(6) Enzyme N6-(dihydrolipoyl)lysine <=> Enzyme N6-(lipoyl)lysine. Reaction R07618.
Alternative to steps 4-5: 2-Oxoglutarate <=> Succinyl-CoA. 2 Reduced ferredoxin + Succinyl-CoA + CO2 + 2 H+ <=> 2 Oxidized ferredoxin + 2-Oxoglutarate + CoA (R01197, EC 1.2.7.11, 1.2.7.3). Catalysed by 2-oxoglutarate/2-oxoacid ferredoxin oxidoreductase subunit beta: ARM1_0234.
(7) Succinyl-CoA <=> Succinate. ATP + Succinate + CoA <=> ADP + Orthophosphate + Succinyl-CoA (R00405, EC 6.2.1.5). Catalysed by succinyl-CoA synthetase alpha subunit: ARM1_0744; succinyl-CoA synthetase beta subunit: ARM1_0745.
(8) Succinate <=> Fumarate. Quinone + Succinate <=> Hydroquinone + Fumarate (R02164, EC 1.3.5.1). Catalysed by succinate dehydrogenase flavoprotein subunit: ARM1_0700; succinate dehydrogenase iron-sulfur subunit: ARM1_0699.
(9) Fumarate <=> (S)-Malate. (S)-Malate <=> Fumarate + H2O (R01082, EC 4.2.1.2). Catalysed by fumarate hydratase, class II: ARM1_0592.
(10) (S)-Malate <=> Oxaloacetate. (S)-Malate + Quinone <=> Oxaloacetate + Hydroquinone (R00361, EC 1.1.5.4). Catalysed by malate dehydrogenase (quinone): ARM1_0010.

## Deoxyribonucleotide biosynthesis, ADP/GDP/CDP/UDP => dATP/dGTP/dCTP/dUTP (module M00053, partly present)
(1) ADP <=> dADP. dADP + Thioredoxin disulfide + H2O <=> Thioredoxin + ADP (R02017, EC 1.17.4.1). Catalysed by ribonucleoside-diphosphate reductase alpha chain: ARM1_0831.
(2) dADP <=> dATP. ATP + dADP <=> ADP + dATP (R01137, EC 2.7.4.6). Catalysed by nucleoside-diphosphate kinase: ARM1_0337.
(3) New starting compound: GDP <=> dGDP. dGDP + Thioredoxin disulfide + H2O <=> GDP + Thioredoxin (R02019, EC 1.17.4.1). Catalysed by ribonucleoside-diphosphate reductase alpha chain: ARM1_0831.
(4) dGDP <=> dGTP. ATP + dGDP <=> ADP + dGTP (R01857, EC 2.7.4.6). Catalysed by nucleoside-diphosphate kinase: ARM1_0337.
(5) New starting compound: CDP <=> dCDP. dCDP + Thioredoxin disulfide + H2O <=> Thioredoxin + CDP (R02024, EC 1.17.4.1). Catalysed by ribonucleoside-diphosphate reductase alpha chain: ARM1_0831.
(6) dCDP <=> dCTP. ATP + dCDP <=> ADP + dCTP (R02326, EC 2.7.4.6). Catalysed by nucleoside-diphosphate kinase: ARM1_0337.
(7) New starting compound: UDP <=> dUDP. dUDP + Thioredoxin disulfide + H2O <=> Thioredoxin + UDP (R02018, EC 1.17.4.1). Catalysed by ribonucleoside-diphosphate reductase alpha chain: ARM1_0831.
(8) dUDP <=> dUTP. ATP + dUDP <=> ADP + dUTP (R02331, EC 2.7.4.6). Catalysed by nucleoside-diphosphate kinase: ARM1_0337.

## Methylcitrate cycle (module M00982, partly present)
(1) Oxaloacetate + Propanoyl-CoA <=> 2-Methylcitrate. 2-Methylcitrate + CoA <=> Propanoyl-CoA + Oxaloacetate + H2O (R00931, EC 2.3.3.5). Catalysed by 2-methylcitrate synthase: ARM1_0733.
(2) 2-Methylcitrate <=> 2-Methyl-trans-aconitate. Reaction R11263.
(3) 2-Methyl-trans-aconitate <=> (Z)-But-2-ene-1,2,3-tricarboxylate. Reaction R11264.
(4) (Z)-But-2-ene-1,2,3-tricarboxylate <=> (2S,3R)-3-Hydroxybutane-1,2,3-tricarboxylate. (2S,3R)-3-Hydroxybutane-1,2,3-tricarboxylate <=> (Z)-But-2-ene-1,2,3-tricarboxylate + H2O (R04425, EC 4.2.1.99). Catalysed by aconitate hydratase A / 2-methylisocitrate dehydratase: ARM1_0009.
(5) (2S,3R)-3-Hydroxybutane-1,2,3-tricarboxylate <=> Succinate. Reaction R00409.
(6) Succinate <=> Fumarate. Reaction R02164 (ARM1_0700, ARM1_0699), as in step 8 of module M00009.
(7) Fumarate <=> (S)-Malate. Reaction R01082 (ARM1_0592), as in step 9 of module M00009.
(8) (S)-Malate <=> Oxaloacetate. Reaction R00361 (ARM1_0010), as in step 10 of module M00009.

## Pyrimidine ribonucleotide biosynthesis, UMP => UDP/UTP,CDP/CTP (module M00052, partly present)
(1) UMP <=> UDP. Reaction R00158.
(2) UDP <=> UTP. ATP + UDP <=> ADP + UTP (R00156, EC 2.7.4.6). Catalysed by nucleoside-diphosphate kinase: ARM1_0337.
(3) UTP <=> CTP. ATP + UTP + Ammonia <=> ADP + Orthophosphate + CTP (R00571, EC 6.3.4.2). Catalysed by CTP synthase: ARM1_0739. Alternatively: ATP + UTP + L-Glutamine + H2O <=> ADP + Orthophosphate + CTP + L-Glutamate (R00573, EC 6.3.4.2). Catalysed by CTP synthase: ARM1_0739.
(4) CTP <=> CDP. ATP + CDP <=> ADP + CTP (R00570, EC 2.7.4.6). Catalysed by nucleoside-diphosphate kinase: ARM1_0337.

## Adenine ribonucleotide biosynthesis, IMP => ADP,ATP (module M00049, partly present)
(1) IMP <=> N6-(1,2-Dicarboxyethyl)-AMP. Reaction R01135.
(2) N6-(1,2-Dicarboxyethyl)-AMP <=> AMP. Reaction R01083.
(3) AMP <=> ADP. ATP + AMP <=> 2 ADP (R00127, EC 2.7.4.3). Catalysed by adenylate kinase: ARM1_0287; adenylate kinase: ARM1_0346.
(4) ADP <=> ATP. ATP + NDP <=> ADP + Nucleoside triphosphate (R00331, EC 2.7.4.6). Catalysed by nucleoside-diphosphate kinase: ARM1_0337.

## Further reactions
3-Oxohexanoyl-CoA <=> Butanoyl-CoA + Acetyl-CoA. Acetyl-CoA + Butanoyl-CoA <=> CoA + 3-Oxohexanoyl-CoA (R01177, EC 2.3.1.9). Catalysed by acetyl-CoA C-acetyltransferase: ARM1_0711.
Dolichyl phosphate <=> N-Acetyl-D-glucosaminyldiphosphodolichol. UDP-N-acetyl-alpha-D-glucosamine + Dolichyl phosphate <=> UMP + N-Acetyl-D-glucosaminyldiphosphodolichol (R05969, EC 2.7.8.15). Catalysed by UDP-N-acetylglucosamine--dolichyl-phosphate N-acetylglucosaminephosphotransferase: ARM1_0832.
Acetyl-CoA <=> Pyruvate. 2 Reduced ferredoxin + Acetyl-CoA + CO2 + 2 H+ <=> 2 Oxidized ferredoxin + Pyruvate + CoA (R01196, EC 1.2.7.11). Catalysed by 2-oxoglutarate/2-oxoacid ferredoxin oxidoreductase subunit beta: ARM1_0234.
2-Oxoglutarate <=> L-Glutamate. L-Glutamate + NADP+ + H2O <=> 2-Oxoglutarate + Ammonia + NADPH + H+ (R00248, EC 1.4.1.3). Catalysed by glutamate dehydrogenase (NAD(P)+): ARM1_0030.
5'-Methylthioadenosine <=> S-Methyl-5-thio-D-ribose 1-phosphate. 5'-Methylthioadenosine + Orthophosphate <=> Adenine + S-Methyl-5-thio-D-ribose 1-phosphate (R01402, EC 2.4.2.28). Catalysed by 5'-methylthioadenosine phosphorylase: ARM1_0688.
Isopentenyl phosphate <=> Isopentenyl diphosphate. ATP + Isopentenyl phosphate <=> ADP + Isopentenyl diphosphate (R10093, EC 2.7.4.26). Catalysed by isopentenyl phosphate kinase: ARM1_0102.
3-Methyl-2-oxobutanoic acid <=> L-Valine. L-Valine + 2-Oxoglutarate <=> 3-Methyl-2-oxobutanoic acid + L-Glutamate (R01214, EC 2.6.1.42). Catalysed by branched-chain amino acid aminotransferase: ARM1_0490.
(S)-3-Methyl-2-oxopentanoic acid <=> L-Isoleucine. L-Isoleucine + 2-Oxoglutarate <=> (S)-3-Methyl-2-oxopentanoic acid + L-Glutamate (R02199, EC 2.6.1.42). Catalysed by branched-chain amino acid aminotransferase: ARM1_0490.
Phosphoenolpyruvate <=> Pyruvate. ATP + Pyruvate <=> ADP + Phosphoenolpyruvate (R00200, EC 2.7.1.40). Catalysed by pyruvate kinase: ARM1_0599.
L-Glutamate <=> L-Glutamyl-tRNA(Glu). tRNA(Glu) + L-Glutamate + ATP <=> L-Glutamyl-tRNA(Glu) + Diphosphate + AMP (R05578, EC 6.1.1.17). Catalysed by glutamyl-tRNA synthetase: ARM1_0172.
2-Phosphoglycolate <=> Glycolate. 2-Phosphoglycolate + H2O <=> Glycolate + Orthophosphate (R01334, EC 3.1.3.18). Catalysed by phosphoglycolate phosphatase: ARM1_0069.
Glycolate + Oxygen <=> Glyoxylate + Hydrogen peroxide (R00475, EC 1.1.3.15). Catalysed by glycolate dehydrogenase FAD-linked subunit: ARM1_0258.
Adenylyl-[sulfur-carrier protein] <=> Thiocarboxy-[sulfur-carrier protein]. [Enzyme]-S-sulfanylcysteine + Adenylyl-[sulfur-carrier protein] + Reduced acceptor <=> AMP + Thiocarboxy-[sulfur-carrier protein] + [Enzyme]-cysteine + Acceptor (R07461, EC 2.8.1.4). Catalysed by tRNA uracil 4-sulfurtransferase: ARM1_0566.
4-Hydroxybenzoate + all-trans-Polyprenyl diphosphate <=> 4-Hydroxy-3-polyprenylbenzoate. all-trans-Polyprenyl diphosphate + 4-Hydroxybenzoate <=> 4-Hydroxy-3-polyprenylbenzoate + Diphosphate (R05000, EC 2.5.1.39). Catalysed by 4-hydroxybenzoate polyprenyltransferase: ARM1_0016.
4-Hydroxy-3-polyprenylbenzoate <=> 2-Polyprenylphenol. 2-Polyprenylphenol + CO2 <=> 4-Hydroxy-3-polyprenylbenzoate (R04985, EC 4.1.1.98). Catalysed by 4-hydroxy-3-polyprenylbenzoate decarboxylase: ARM1_0015.
N-Succinyl-LL-2,6-diaminoheptanedioate <=> LL-2,6-Diaminoheptanedioate. N-Succinyl-LL-2,6-diaminoheptanedioate + H2O <=> Succinate + LL-2,6-Diaminoheptanedioate (R02734, EC 3.5.1.18). Catalysed by succinyl-diaminopimelate desuccinylase: ARM1_0151.
Cob(II)yrinate a,c diamide <=> Adenosyl cobyrinate a,c diamide. 2 ATP + 2 Cob(II)yrinate a,c diamide + [Reduced NADPH---hemoprotein reductase] <=> 2 Triphosphate + 2 Adenosyl cobyrinate a,c diamide + [Oxidized NADPH---hemoprotein reductase] (R12184, EC 2.5.1.17). Catalysed by cob(I)alamin adenosyltransferase: ARM1_0540.
L-Leucine <=> 4-Methyl-2-oxopentanoate. L-Leucine + 2-Oxoglutarate <=> 4-Methyl-2-oxopentanoate + L-Glutamate (R01090, EC 2.6.1.42). Catalysed by branched-chain amino acid aminotransferase: ARM1_0490.
D-Mannose 6-phosphate <=> D-Mannose 1-phosphate (R01818, EC 5.4.2.8). Catalysed by phosphomannomutase / phosphoglucomutase: ARM1_0816.
Pyruvate <=> L-Alanine. L-Alanine + 2-Oxoglutarate <=> Pyruvate + L-Glutamate (R00258, EC 2.6.1.2). Catalysed by alanine-synthesizing transaminase: ARM1_0575.
dTMP <=> dTDP. ATP + dTMP <=> ADP + dTDP (R02094, EC 2.7.4.9). Catalysed by dTMP kinase: ARM1_0539.
dTDP <=> dTTP. ATP + dTDP <=> ADP + dTTP (R02093, EC 2.7.4.6). Catalysed by nucleoside-diphosphate kinase: ARM1_0337.
Carbamoyl phosphate <=> L-Citrulline. Carbamoyl phosphate + L-Ornithine <=> Orthophosphate + L-Citrulline (R01398, EC 2.1.3.3). Catalysed by ornithine carbamoyltransferase: ARM1_0789.
D-Glyceraldehyde <=> D-Glycerate. D-Glyceraldehyde + H2O + Acceptor <=> D-Glycerate + Reduced acceptor (R10324, EC 1.2.99.8). Catalysed by glyceraldehyde dehydrogenase small subunit: ARM1_0737.
O-Phospho-L-homoserine <=> L-Threonine. O-Phospho-L-homoserine + H2O <=> L-Threonine + Orthophosphate (R01466, EC 4.2.3.1). Catalysed by threonine synthase: ARM1_0819.
D-Glucose 1-phosphate <=> dTDP-glucose. dTTP + D-Glucose 1-phosphate <=> Diphosphate + dTDP-glucose (R02328, EC 2.7.7.24). Catalysed by glucose-1-phosphate thymidylyltransferase: ARM1_0821.
GDP <=> GTP. ATP + GDP <=> ADP + GTP (R00330, EC 2.7.4.6). Catalysed by nucleoside-diphosphate kinase: ARM1_0337.
Sulfate <=> Adenylyl sulfate. ATP + Sulfate <=> Diphosphate + Adenylyl sulfate (R00529, EC 2.7.7.4). Catalysed by sulfate adenylyltransferase subunit 2: ARM1_0476.
UDP-alpha-D-galactose <=> UDP-glucose. UDP-glucose <=> UDP-alpha-D-galactose (R00291, EC 5.1.3.2). Catalysed by UDP-glucose 4-epimerase: ARM1_0760.
4-Aminobutanoate <=> Succinate semialdehyde. 4-Aminobutanoate + 2-Oxoglutarate <=> Succinate semialdehyde + L-Glutamate (R01648, EC 2.6.1.19). Catalysed by 4-aminobutyrate aminotransferase: ARM1_0322.
alpha-D-Glucose 6-phosphate <=> D-Glucose 1-phosphate. D-Glucose 1-phosphate <=> alpha-D-Glucose 6-phosphate (R00959, EC 5.4.2.2). Catalysed by phosphomannomutase / phosphoglucomutase: ARM1_0816.
UDP-glucose <=> UDP-6-sulfoquinovose. UDP-glucose + Sulfite <=> UDP-6-sulfoquinovose + H2O (R05775, EC 3.13.1.1). Catalysed by UDP-sulfoquinovose synthase: ARM1_0702.
O-Acetyl-L-serine + Hydrogen sulfide <=> L-Cysteine. O-Acetyl-L-serine + Hydrogen sulfide <=> L-Cysteine + Acetate (R00897, EC 2.5.1.47). Catalysed by cysteine synthase: ARM1_0070.
D-Glucose 1-phosphate <=> D-Glucose 6-phosphate (R08639, EC 5.4.2.2). Catalysed by phosphomannomutase / phosphoglucomutase: ARM1_0816.
Ubiquinone + NADH + H+ => Ubiquinol + NAD+. Ubiquinone + NADH + H+ + 4 H+ <=> Ubiquinol + NAD+ + 4 H+ (R11945, EC 7.1.1.2). Catalysed by NADH-quinone oxidoreductase subunit A: ARM1_0791; NADH-quinone oxidoreductase subunit B: ARM1_0792; NADH-quinone oxidoreductase subunit C: ARM1_0793; NADH-quinone oxidoreductase subunit D: ARM1_0794; NADH-quinone oxidoreductase subunit H: ARM1_0201; NADH-quinone oxidoreductase subunit I: ARM1_0202; NADH-quinone oxidoreductase subunit L: ARM1_0205; NADH-quinone oxidoreductase subunit N: ARM1_0207; NAD(P)H-quinone oxidoreductase subunit 4: ARM1_0206.
3-Oxopropanoate <=> beta-Alanine. beta-Alanine + 2-Oxoglutarate <=> 3-Oxopropanoate + L-Glutamate (R00908, EC 2.6.1.19). Catalysed by 4-aminobutyrate aminotransferase: ARM1_0322.
L-Glutamate <=> (S)-1-Pyrroline-5-carboxylate. (S)-1-Pyrroline-5-carboxylate + NAD+ + 2 H2O <=> L-Glutamate + NADH + H+ (R00707, EC 1.2.1.88). Catalysed by 1-pyrroline-5-carboxylate dehydrogenase: ARM1_0314.
2-Oxoglutarate <=> L-Glutamate. L-Glutamate + NAD+ + H2O <=> 2-Oxoglutarate + Ammonia + NADH + H+ (R00243, EC 1.4.1.3). Catalysed by glutamate dehydrogenase (NAD(P)+): ARM1_0030.
L-erythro-4-Hydroxyglutamate <=> L-1-Pyrroline-3-hydroxy-5-carboxylate. L-1-Pyrroline-3-hydroxy-5-carboxylate + NAD+ + 2 H2O <=> L-erythro-4-Hydroxyglutamate + NADH + H+ (R04444, EC 1.2.1.88). Catalysed by 1-pyrroline-5-carboxylate dehydrogenase: ARM1_0314.
L-erythro-4-Hydroxyglutamate <=> L-1-Pyrroline-3-hydroxy-5-carboxylate. L-1-Pyrroline-3-hydroxy-5-carboxylate + NADP+ + 2 H2O <=> L-erythro-4-Hydroxyglutamate + NADPH + H+ (R04445, EC 1.2.1.88). Catalysed by 1-pyrroline-5-carboxylate dehydrogenase: ARM1_0314.
L-erythro-4-Hydroxyglutamate <=> L-4-Hydroxyglutamate semialdehyde. L-erythro-4-Hydroxyglutamate + NADH + H+ <=> L-4-Hydroxyglutamate semialdehyde + NAD+ + H2O (R05051, EC 1.2.1.88). Catalysed by 1-pyrroline-5-carboxylate dehydrogenase: ARM1_0314.
Glyoxylate <=> Glycolate. Glycolate + Acceptor <=> Glyoxylate + Reduced acceptor (R00476, EC 1.1.99.14). Catalysed by glycolate dehydrogenase FAD-linked subunit: ARM1_0258.
Acetyl phosphate <=> Acetate. Acetyl phosphate + H2O <=> Acetate + Orthophosphate (R00317, EC 3.6.1.7). Catalysed by acylphosphatase: ARM1_0393.
Phosphoenolpyruvate <=> Pyruvate. Nucleoside triphosphate + Pyruvate <=> NDP + Phosphoenolpyruvate (R02320, EC 2.7.1.40). Catalysed by pyruvate kinase: ARM1_0599.
Itaconate <=> Itaconyl-CoA. ATP + Itaconate + CoA <=> ADP + Orthophosphate + Itaconyl-CoA (R02404, EC 6.2.1.5). Catalysed by succinyl-CoA synthetase alpha subunit: ARM1_0744; succinyl-CoA synthetase beta subunit: ARM1_0745.
GDP <=> GTP. GTP + Pyruvate <=> GDP + Phosphoenolpyruvate (R00430, EC 2.7.1.40). Catalysed by pyruvate kinase: ARM1_0599.
dGTP <=> dGMP. dGTP + H2O <=> dGMP + Diphosphate (R01855, EC 3.6.1.-). Catalysed by XTP/dITP diphosphohydrolase: ARM1_0658.
Thiosulfate <=> Sulfite. Thiosulfate + Cyanide ion <=> Sulfite + Thiocyanate (R01931, EC 2.8.1.1). Catalysed by thiosulfate sulfurtransferase: ARM1_0021.
dATP <=> dADP. dATP + Pyruvate <=> dADP + Phosphoenolpyruvate (R01138, EC 2.7.1.40). Catalysed by pyruvate kinase: ARM1_0599.
dADP <=> dAMP. ATP + dAMP <=> ADP + dADP (R01547, EC 2.7.4.3). Catalysed by adenylate kinase: ARM1_0287; adenylate kinase: ARM1_0346.
Cob(I)yrinate a,c diamide <=> Adenosyl cobyrinate a,c diamide. Cob(I)yrinate a,c diamide + ATP <=> Adenosyl cobyrinate a,c diamide + Triphosphate (R05220, EC 2.5.1.17). Catalysed by cob(I)alamin adenosyltransferase: ARM1_0540.
3-Methyl-2-oxobutanoic acid <=> L-Valine. L-Valine + Pyruvate <=> 3-Methyl-2-oxobutanoic acid + L-Alanine (R01215, EC 2.6.1.66). Catalysed by alanine-synthesizing transaminase: ARM1_0575.
CDP <=> CMP. ATP + CMP <=> ADP + CDP (R00512, EC 2.7.4.25). Catalysed by CMP/dCMP kinase: ARM1_0464.
dCTP <=> dUTP. dCTP + H2O <=> dUTP + Ammonia (R02325, EC 3.5.4.13). Catalysed by dCTP deaminase: ARM1_0361.
dUDP <=> dUMP. ATP + dUMP <=> ADP + dUDP (R02098, EC 2.7.4.9). Catalysed by dTMP kinase: ARM1_0539.
alpha-D-Ribose 1-phosphate <=> D-Ribose 5-phosphate (R01057, EC 5.4.2.2). Catalysed by phosphomannomutase / phosphoglucomutase: ARM1_0816.
Thiamin diphosphate <=> Thiamin triphosphate. Thiamin diphosphate + ADP <=> Thiamin triphosphate + AMP (R11319, EC 2.7.4.3). Catalysed by adenylate kinase: ARM1_0287.
Links Ubiquinol and Ubiquinone. 2 Ubiquinol + Oxygen + 4 H+ <=> 2 Ubiquinone + 2 H2O + 4 H+ (R11325, EC 7.1.1.7). Catalysed by cytochrome bd ubiquinol oxidase subunit I: ARM1_0563.
dGDP <=> dGTP. dGTP + Pyruvate <=> dGDP + Phosphoenolpyruvate (R01858, EC 2.7.1.40). Catalysed by pyruvate kinase: ARM1_0599.
dCDP <=> dCMP. ATP + dCMP <=> ADP + dCDP (R01665, EC 2.7.4.25). Catalysed by CMP/dCMP kinase: ARM1_0464.
O-Phospho-L-serine <=> L-Cysteine. O-Phospho-L-serine + Hydrogen sulfide <=> L-Cysteine + Orthophosphate (R07274, EC 2.5.1.47). Catalysed by cysteine synthase: ARM1_0070.
Thymidine <=> dTMP. ATP + Thymidine <=> ADP + dTMP (R01567, EC 2.7.1.21). Catalysed by thymidine kinase: ARM1_0678.
L-Glutamate 5-semialdehyde <=> L-Glutamate. L-Glutamate 5-semialdehyde + NAD+ + H2O <=> L-Glutamate + NADH + H+ (R00245, EC 1.2.1.88). Catalysed by 1-pyrroline-5-carboxylate dehydrogenase: ARM1_0314.
ITP <=> IMP. ITP + H2O <=> IMP + Diphosphate (R00720, EC 3.6.1.66). Catalysed by XTP/dITP diphosphohydrolase: ARM1_0658.
ITP <=> IDP. ATP + IDP <=> ADP + ITP (R00722, EC 2.7.4.6). Catalysed by nucleoside-diphosphate kinase: ARM1_0337.
Dolichyl phosphate D-mannose <=> GDP-mannose + Dolichyl phosphate. GDP-mannose + Dolichyl phosphate <=> GDP + Dolichyl phosphate D-mannose (R01009, EC 2.4.1.83). Catalysed by dolichol-phosphate mannosyltransferase: ARM1_0755.
Cob(I)alamin <=> Cobamide coenzyme. ATP + Cob(I)alamin <=> Triphosphate + Cobamide coenzyme (R01492, EC 2.5.1.17). Catalysed by cob(I)alamin adenosyltransferase: ARM1_0540.
Deoxyuridine <=> dUMP. ATP + Deoxyuridine <=> ADP + dUMP (R02099, EC 2.7.1.21). Catalysed by thymidine kinase: ARM1_0678.
XTP <=> Xanthosine 5'-phosphate. XTP + H2O <=> Xanthosine 5'-phosphate + Diphosphate (R02720, EC 3.6.1.66). Catalysed by XTP/dITP diphosphohydrolase: ARM1_0658.
L-Selenocysteine <=> L-Alanine + Hydrogen selenide. L-Selenocysteine + Reduced acceptor <=> Hydrogen selenide + L-Alanine + Acceptor (R03599, EC 4.4.1.16). Catalysed by cysteine desulfurase / selenocysteine lyase: ARM1_0328.
Glutaminyl-tRNA <=> L-Glutamyl-tRNA(Gln). Glutaminyl-tRNA + L-Glutamate + Orthophosphate + ADP <=> L-Glutamyl-tRNA(Gln) + L-Glutamine + ATP + H2O (R03905, EC 6.3.5.7). Catalysed by aspartyl-tRNA(Asn)/glutamyl-tRNA(Gln) amidotransferase subunit A: ARM1_0023; aspartyl-tRNA(Asn)/glutamyl-tRNA(Gln) amidotransferase subunit B: ARM1_0024; aspartyl-tRNA(Asn)/glutamyl-tRNA(Gln) amidotransferase subunit C: ARM1_0022; glutamyl-tRNA(Gln) amidotransferase subunit E: ARM1_0381.
L-Selenomethionine <=> Selenomethionyl-tRNA(Met). ATP + L-Selenomethionine + tRNA(Met) <=> AMP + Diphosphate + Selenomethionyl-tRNA(Met) (R04773, EC 6.1.1.10). Catalysed by methionyl-tRNA synthetase: ARM1_0392.
(S)-2-Aminobutanoate <=> 2-Oxobutanoate. (S)-2-Aminobutanoate + 2-Oxoglutarate <=> 2-Oxobutanoate + L-Glutamate (R10991, EC 2.6.1.42). Catalysed by branched-chain amino acid aminotransferase: ARM1_0490.

## Other genes on the map
ARM1_0407: H+-transporting ATPase [K01535; EC 7.1.2.1]
ARM1_0403: V/A-type H+/Na+-transporting ATPase subunit A [K02117; EC 7.1.2.2, 7.2.2.1]
ARM1_0404: V/A-type H+/Na+-transporting ATPase subunit B [K02118]
ARM1_0405: V/A-type H+/Na+-transporting ATPase subunit D [K02120]
ARM1_0400: V/A-type H+/Na+-transporting ATPase subunit E [K02121]
ARM1_0398: V/A-type H+/Na+-transporting ATPase subunit I [K02123]
ARM1_0399: V/A-type H+/Na+-transporting ATPase subunit K [K02124]

## Modules complete in this genome
Citrate cycle, first carbon oxidation, oxaloacetate => 2-oxoglutarate (M00010)
C5 isoprenoid biosynthesis, mevalonate pathway (M00095)
Proline degradation, proline => glutamate (M00970)
